UDP-alpha-D-glucose biosynthesis I in an organism or community that the file does not name
Subsystem of Leptolyngbya_sp.O-77 (paromita98/RECONSTRUCTION-OF-GENOME-SCALE-METABOLIC-MODEL), a genome-scale metabolic model of an organism or community that the file does not name. It holds 6 reactions and 3 genes.

1. UTP:alpha-D-glucose-1-phosphate uridylyltransferase (rxn00213_c0), EC 2.7.7.64, 2.7.7.9
   UTP + Glucose-1-phosphate <-> PPi + UDP-glucose  (cytosol)
   Genes: NZ_AP017367_1_4474461_4475468 or NZ_AP017367_1_964120_963026
   MetaNetX MNXR100022

2. alpha-D-Glucose 1-phosphate 1,6-phosphomutase (rxn00704_c0), EC 5.4.2.2, 2.7.5.1
   Glucose-1-phosphate <-> D-glucose-6-phosphate  (cytosol)
   Genes: NZ_AP017367_1_5402901_5401276
   KEGG R08639; MetaNetX MNXR102548

3. D-Ribose 1,5-phosphomutase (rxn00778_c0), EC 5.4.2.2, 2.7.5.1
   Ribose 1-phosphate <-> ribose-5-phosphate  (cytosol)
   Genes: NZ_AP017367_1_5402901_5401276
   MetaNetX MNXR106810

4. alpha-D-Hexose 1-phosphate 1,6-phosphomutase (rxn02379_c0), EC 5.4.2.2, 2.7.5.1
   alpha-D-Hexose 1-phosphate <-> alpha-D-Hexose 6-phosphate  (cytosol)
   Genes: NZ_AP017367_1_5402901_5401276
   KEGG R03319; MetaNetX MNXR108091

5. alpha-D-glucose 1,6-phosphomutase (rxn12204_c0), EC 5.4.2.2, 2.7.5.1
   Glucose-1-phosphate <-> beta-D-Glucose 6-phosphate  (cytosol)
   Genes: NZ_AP017367_1_5402901_5401276

6. D-Ribose 1,5-phosphomutase (rxn15115_c0), EC 5.4.2.2, 2.7.5.1
   Ribose 1-phosphate <-> alpha-D-Ribose 5-phosphate  (cytosol)
   Genes: NZ_AP017367_1_5402901_5401276

Genes: NZ_AP017367_1_4474461_4475468, NZ_AP017367_1_964120_963026, NZ_AP017367_1_5402901_5401276